One subsystem of iCTH659 (maranasgroup/iCTH669), a genome-scale metabolic model of an organism or community that the file does not name: 3 reactions and 3 genes.
The model file names no subsystems; reactions are grouped by the subsystem or pathway that their identifiers have in BiGG, VMH, KEGG or MetaCyc, so a group may be only a fragment of its pathway.

1. 5-fluorouracil phosphoribosyltransferase, EC 2.7.1.48
   5 Fluorouridine c + ATP_c => 5 Fluorouridine monophosphate c + ADP_c + H plus c  (cytosol)
   Genes: GenBank_TGS_domain__containing_protein_Clo1313_1891

2. 6-thioinosine 5'-monophosphate:NAD oxidoreductase, EC 1.1.1.205
   6 Thioinosine 5 monophosphate c + H2O_c + NAD_c => 6 Thioxanthine 5 monophosphate c + H plus c + NADH_c  (cytosol)
   Genes: GenBank_IMP_dehydrogenase_Clo1313_1542

3. 6-thioxanthine 5'-monophosphate:L-glutamine amido-ligase, EC 6.3.5.2
   6 Thioxanthine 5 monophosphate c + ATP_c + L Glutamine c + H2O_c => 6 Thioguanosine monophosphate c + AMP_c + L Glutamate c + 2 H plus c + PPi_c  (cytosol)
   Genes: GenBank_GMP_synthase,_large_subunit_Clo1313_1846

Genes: GenBank_TGS_domain__containing_protein_Clo1313_1891, GenBank_IMP_dehydrogenase_Clo1313_1542, GenBank_GMP_synthase,_large_subunit_Clo1313_1846

Subsystem: Drug metabolism - other enzymes